Lactobacillus gasseri strain PSS7772D (Tjmoutinho/Lactobacillus): Pyruvate metabolism
Organism: Lactobacillus gasseri
6 reactions and 8 genes.
The model file names no subsystems; reactions are grouped by the subsystem or pathway that their identifiers have in BiGG, VMH, KEGG or MetaCyc, so a group may be only a fragment of its pathway.

1. (R)-Lactate:ferricytochrome-c 2-oxidoreductase, EC 1.1.2.4
   2 Cytochrome c3+ + D-Lactate ⇌ Pyruvate + 2 H+ + 2 Cytochrome c2+  (cytosol)
   Genes: 1596__SBML_DOT$SBML_DOT__peg_._957

2. Pyruvate:oxygen 2-oxidoreductase (phosphorylating), EC 1.2.3.3
   O2 + Phosphate + Pyruvate + H+ → CO2 + H2O2 + Acetylphosphate  (cytosol)
   Genes: 1596__SBML_DOT$SBML_DOT__peg_._785

3. (R)-Lactate:NAD+ oxidoreductase, EC 1.1.1.28
   NAD + D-Lactate ⇌ NADH + Pyruvate + H+  (cytosol)
   Genes: 1596__SBML_DOT$SBML_DOT__peg_._957 or 1596__SBML_DOT$SBML_DOT__peg_._957

4. (S)-Lactate:ferricytochrome-c 2-oxidoreductase, EC 1.1.2.3
   2 Cytochrome c3+ + L-Lactate ⇌ Pyruvate + 2 H+ + 2 Cytochrome c2+  (cytosol)
   Genes: 1596__SBML_DOT$SBML_DOT__peg_._1744 or 1596__SBML_DOT$SBML_DOT__peg_._1795 or 1596__SBML_DOT$SBML_DOT__peg_._678 or 1596__SBML_DOT$SBML_DOT__peg_._806

5. phosphate:oxaloacetate carboxy-lyase (adding phosphate;phosphoenolpyruvate-forming), EC 4.1.1.31
   Phosphate + Oxaloacetate + H+ ⇌ H2O + CO2 + Phosphoenolpyruvate  (cytosol)
   Genes: 1596__SBML_DOT$SBML_DOT__peg_._1088

6. oxaloacetate carboxy-lyase (pyruvate-forming), EC 1.1.1.38, 1.1.1.40, 4.1.1.112
   Oxaloacetate + H+ → CO2 + Pyruvate  (cytosol)
   Genes: 1596__SBML_DOT$SBML_DOT__peg_._294

Genes: 1596__SBML_DOT$SBML_DOT__peg_._785, 1596__SBML_DOT$SBML_DOT__peg_._957, 1596__SBML_DOT$SBML_DOT__peg_._1088, 1596__SBML_DOT$SBML_DOT__peg_._294, 1596__SBML_DOT$SBML_DOT__peg_._1744, 1596__SBML_DOT$SBML_DOT__peg_._1795, 1596__SBML_DOT$SBML_DOT__peg_._678, 1596__SBML_DOT$SBML_DOT__peg_._806